One subsystem of TFA model of The Consensus Genome-Scale Metabolic Model of Yeast (SchubertP/DeleteriousGenes), a genome-scale metabolic model of Saccharomyces cerevisiae S288C: 3 reactions and 3 genes.

1. carnitine O-acetyltransferase, EC 2.3.1.7
   CoA [mitochondrion] + O-acetylcarnitine [mitochondrion] => (R)-carnitine [mitochondrion] + acetyl-CoA [mitochondrion] + flux forward coupling for R_CSNATm [cytoplasm]
   Genes: CAT2 [YML042W]
   KEGG R02396; MetaNetX MNXR96926

2. carnitine O-acetyltransferase, EC 2.3.1.7
   (R)-carnitine [peroxisome] + acetyl-CoA [peroxisome] => CoA [peroxisome] + O-acetylcarnitine [peroxisome] + flux forward coupling for R_CSNATp [cytoplasm]
   Genes: CAT2 [YML042W]
   KEGG R02396; MetaNetX MNXR96926

3. carnitine O-acetyltransferase, EC 2.3.1.7
   (R)-carnitine + acetyl-CoA => CoA + O-acetylcarnitine + flux forward coupling for R_CSNATr  (cytoplasm)
   Genes: YAT1 [YAR035W] or YAT2 [YER024W]
   Evidence: PMID 11329169
   KEGG R02396; MetaNetX MNXR96926 Closed in the default model.

Subsystem: Carnitine metabolism